One subsystem of AGORA2 Clostridioides difficile 70 100 2010, a genome-scale metabolic model of Clostridioides difficile 70 100 2010, version 2.01: 14 reactions and 17 genes.

- Formate + Nicotinamide adenine dinucleotide → Carbon dioxide + Nicotinamide adenine dinucleotide - reduced in the cytosol. Formate Dehydrogenase (EC 1.2.1.2), encoded by HMPREF9945_RS08815 or HMPREF9945_RS08985. Rhea 15988; KEGG R00519; MetaNetX MNXR99475.
- Formamide ⇌ hydrogen cyanide + Water in the cytosol. Formamide hydro-lyase, encoded by HMPREF9945_RS03190 or HMPREF9945_RS03195 or HMPREF9945_RS03550.
- proton + (S)-lactaldehyde + Nicotinamide adenine dinucleotide - reduced ⇌ (S)-propane-1,2-diol + Nicotinamide adenine dinucleotide in the cytosol. lacaldehyde reductase (S-propane-1,2-diol forming) (EC 1.1.1.77), encoded by WP_003439845.1 or WP_003439845.1. Rhea 15936; KEGG R02258; MetaNetX MNXR95714.
- 2-phosphonatoglycolate(3-) + Water → glycolate + hydrogenphosphate in the cytosol. Phosphoglycolate Phosphatase (EC 3.1.3.18), encoded by KNZ77_RS18165 [WP_003435799.1] or HMPREF9945_RS12600. MetaNetX MNXR4193.
- glycolate + O2 → glyoxylate + Hydrogen peroxide in the cytosol. Glycolate oxidase (EC 1.1.3.15), encoded by HMPREF9945_RS07275 and unknown gene. Rhea 25314; KEGG R00475; MetaNetX MNXR100338.
- glyoxylate + Water + Nicotinamide adenine dinucleotide → 2 proton + Nicotinamide adenine dinucleotide - reduced + oxalate(2-) in the cytosol. Glyoxylate Oxidase, encoded by HMPREF9945_RS17345 or WP_032508706.1. MetaNetX MNXR100304.
- Coenzyme A + glyoxylate + Nicotinamide adenine dinucleotide phosphate ⇌ Nicotinamide adenine dinucleotide phosphate - reduced + oxalyl-CoA in the cytosol. Glyoxylate:NADP+ oxidoreductase (CoA-oxalylating), encoded by WP_003437470.1.
- glycolate + Ubiquinone-8 → glyoxylate + Ubiquinol-8 in the cytosol. Glycolate oxidase (EC 1.1.3.15), encoded by HMPREF9945_RS07275 and unknown genes. MetaNetX MNXR55600.
- glycolate + Menaquinone 8 → glyoxylate + Menaquinol 8 in the cytosol. Glycolate oxidase (EC 1.1.3.15), encoded by HMPREF9945_RS07275 and unknown genes. MetaNetX MNXR69173.
- 2-Demethylmenaquinone 8 + glycolate → 2-Demethylmenaquinol 8 + glyoxylate in the cytosol. Glycolate oxidase (EC 1.1.3.15), encoded by unknown genes and HMPREF9945_RS07275. MetaNetX MNXR69174.
- L-tartrate → Water + Oxaloacetate in the cytosol. L(+)-tartrate dehydratase (EC 4.2.1.32), encoded by HMPREF9945_RS09645 or HMPREF9945_RS09640. MetaNetX MNXR8544.
- 2-Hydroxy-3-oxopropanoate + proton + Nicotinamide adenine dinucleotide - reduced → D-glycerate + Nicotinamide adenine dinucleotide in the cytosol. tartronate semialdehyde reductase irreversible, encoded by (WP_021381185.1 or HMPREF9945_RS11650) or (HMPREF9945_RS11650 or WP_021381185.1).
- ATP + D-glycerate → D-Glycerate 2-phosphate + ADP + proton in the cytosol. Glycerate Kinase (EC 2.7.1.165, 2.7.1.31), encoded by HMPREF9945_RS06345. KEGG R08572; MetaNetX MNXR100329.
- 2-Hydroxy-3-oxopropanoate + proton + Nicotinamide adenine dinucleotide phosphate - reduced ⇌ D-glycerate + Nicotinamide adenine dinucleotide phosphate in the cytosol. tartronate semialdehyde reductase, NADP (EC 1.1.1.60), encoded by (WP_021381185.1 or HMPREF9945_RS11650) or (HMPREF9945_RS11650 or WP_021381185.1). MetaNetX MNXR6034.

Genes: HMPREF9945_RS08815, HMPREF9945_RS08985, HMPREF9945_RS03190, HMPREF9945_RS03195, HMPREF9945_RS03550, HMPREF9945_RS17345, WP_032508706.1, WP_003437470.1, HMPREF9945_RS06345, HMPREF9945_RS07275, WP_003439845.1, KNZ77_RS18165, HMPREF9945_RS12600, HMPREF9945_RS09645, HMPREF9945_RS09640, WP_021381185.1, HMPREF9945_RS11650

Subsystem: Glyoxylate and dicarboxylate metabolism